Propanoate metabolism in an organism or community that the file does not name
Subsystem of 1496.3077.PATRIC.KEGGprot.bhi (csbl/cdifficile_diet_interactions), a genome-scale metabolic model of an organism or community that the file does not name. It holds 8 reactions and 13 genes.
The model file names no subsystems; reactions are grouped by the subsystem or pathway that their identifiers have in BiGG, VMH, KEGG or MetaCyc, so a group may be only a fragment of its pathway.
Gene identifiers with a prefix, such as cdf:CD630_26780, appear to be sequence matches in KEGG and can belong to other species.

1. Acetoacetyl-CoA:acetate CoA-transferase, EC 2.8.3.-, 2.8.3.8
   Acetate + Acetoacetyl-CoA ⇌ Acetyl-CoA + Acetoacetate  (cytosol)
   Genes: cdf:CD630_26780 or cdc:CD196_2518

2. Lactoyl-CoA hydro-lyase, EC 4.2.1.54
   Lactoyl-CoA ⇌ Acrylyl-CoA + H2O  (cytosol)
   Genes: dmi:Desmer_1800 or meg:DKB62_04100 or cno:NT01CX_2368

3. Propanoate:CoA ligase (ADP-forming), EC 6.2.1.13
   Propionate + ATP + CoA ⇌ ADP + Phosphate + Propionyl-CoA  (cytosol)
   Genes: tgg:A3K92_07265

4. PTAALT-RXN, EC 2.3.1.-, 2.3.1.222, 2.3.1.8
   Propionyl-CoA + Phosphate ⇌ Propionyl phosphate + CoA  (cytosol)
   Genes: pdc:CDIF630_02124 or rtg:NCTC13098_06494 or cdc:CD196_2524

5. ATP:propanoate phosphotransferase, EC 2.7.2.1, 2.7.2.15
   ATP + Propionate ⇌ ADP + Propionyl phosphate  (cytosol)
   Genes: cdf:CD630_11750

6. Propane-1,3-diol:NAD+ 1-oxidoreductase, EC 1.1.1.1, 1.1.1.202
   Propanal + NADH + H+ ⇌ Optal + NAD  (cytosol)
   Genes: pdc:CDIF630_02111

7. Glycerone-Phosphate Phosphate-Lyase (Methylglyoxal-Forming), EC 4.2.3.3
   Glycerone-phosphate → Phosphate + 2-Oxopropanal  (cytosol)
   Genes: cdf:CD630_11530

8. 2-Hydroxybutyrate:NAD+ oxidoreductase, EC 1.1.1.27
   2-Hydroxybutyrate + NAD ⇌ NADH + H+ + 2-Oxobutyrate  (cytosol)
   Genes: cdf:CD630_21640

Genes: pdc:CDIF630_02124, rtg:NCTC13098_06494, cdc:CD196_2524, cdf:CD630_26780, cdc:CD196_2518, dmi:Desmer_1800, meg:DKB62_04100, cno:NT01CX_2368, tgg:A3K92_07265, pdc:CDIF630_02111, cdf:CD630_11530, cdf:CD630_21640, cdf:CD630_11750